One subsystem of Model Exported from COBRA Toolbox (emilpaulitz/PCM), a genome-scale metabolic model of Arabidopsis thaliana: 17 reactions and 34 genes.

- beta-D-glucose 6-phosphate <-> Glucose 1-phosphate in the chloroplast. Phosphoglucomutase (EC 5.4.2.2), encoded by LOC104424364 or lcl_NC_052613.1_prot_XP_010044210.2_3454 or lcl_NC_052613.1_prot_XP_018724545.2_3451 or lcl_NC_052613.1_prot_XP_039162569.1_3452 or lcl_NC_052613.1_prot_XP_039162570.1_3453 or lcl_NC_052618.1_prot_XP_010066597.2_2260 or lcl_NC_052618.1_prot_XP_010066598.2_2261 or lcl_NC_052622.1_prot_XP_010035060.2_149. KEGG R08639; MetaNetX MNXR145962.
- 2 H+, proton + Glucose 1-phosphate <-> D-Glucose 6-phosphate in the chloroplast. alpha-D-glucose 1,6-phosphomutase (EC 5.4.2.2), encoded by LOC104424364 or lcl_NC_052622.1_prot_XP_010035060.2_149. KEGG R08639; MetaNetX MNXR145962.
- D-Glucose 6-phosphate <-> D-Fructose 6-phosphate in the chloroplast. D-glucose-6-phosphate aldose-ketose-isomerase (EC 5.3.1.9), encoded by LOC104449168 or lcl_NC_052622.1_prot_XP_010061514.2_3053. KEGG R00771; MetaNetX MNXR197738.
- UDP-Glucose + D-Fructose 6-phosphate -> Uridine diphosphate + H+, proton + Sucrose 6'-phosphate in the chloroplast. UDP-glucose:D-fructose-6-phosphate 2-alpha-D-glucosyltransferase (EC 2.4.1.14), encoded by Potri.018G124700 or Potri.018G025100 or Potri.006G064300 or Potri.017G057800 or Potri.013G095500 or Potri.001G317600. Rhea 22172, 22173; KEGG R00766; MetaNetX MNXR152236. Evidence and GPR from Uniprot or BRENDA
- UDP-Glucose + D-Fructose <-> Uridine diphosphate + H+, proton + Sucrose in the chloroplast. UDP-glucose:D-fructose 2-alpha-D-glucosyltransferase (EC 2.4.1.13), encoded by SUS2. Rhea 55092, 55093; KEGG R00806; MetaNetX MNXR198219. Evidence and GPR from Uniprot or BRENDA
- Adenosine 5-triphosphate + H+, proton + Glucose 1-phosphate -> Diphosphate, Pyrophosphate + ADP-Glucose in the chloroplast. G1P adenylyltransferase (EC 2.7.7.27), encoded by (APS2 and APL2) or (APS2 and APL4) or (APS2 and APL3) or (APS2 and APL1) or (APL2 and lcl_NC_052622.1_prot_XP_039160340.1_1489) or (APL4 and lcl_NC_052622.1_prot_XP_039160340.1_1489) or (APL3 and lcl_NC_052622.1_prot_XP_039160340.1_1489) or (APL1 and lcl_NC_052622.1_prot_XP_039160340.1_1489). Rhea 12120, 12121; KEGG R00948; MetaNetX MNXR145051.
- H2O, water + ADP-Glucose -> Adenosine 5-diphosphate + H+, proton + Starch, X+1 glucose units in the chloroplast. starch synthase (EC 2.4.1.21), encoded by LOC104421995. KEGG R06049.
- Adenosine 5-triphosphate + H+, proton + D-Fructose -> Adenosine 5-diphosphate + D-Fructose 6-phosphate in the chloroplast. ATP:D-fructose 6-phosphotransferase (EC 2.7.1.1, 2.7.1.4), encoded by AT1G66430. Rhea 16125, 16126; KEGG R00760; MetaNetX MNXR106668.
- ADP-Glucose + Starch, X+1 glucose units -> Adenosine 5-diphosphate + H+, proton + Starch, X+2 glucose units in the chloroplast. starch synthase (EC 2.4.1.21), encoded by LOC104421995. KEGG R06049.
- ADP-Glucose + Starch, X+2 glucose units -> Adenosine 5-diphosphate + H+, proton + Starch, X+3 glucose units in the chloroplast. starch synthase (EC 2.4.1.21), encoded by LOC104421995. KEGG R06049.
- 2 Starch, X+3 glucose units -> Glucose + Starch, X+5 glucose units in the chloroplast. disproportionating enzyme (EC 2.4.1.25), no gene assigned. KEGG R06069.
- H2O, water + Starch, X+5 glucose units -> Maltose + Starch, X+3 glucose units in the chloroplast. amylase (EC 3.2.1.1, 3.2.1.2), no gene assigned. KEGG R06159.
- Orthophosphate + Starch, X+2 glucose units -> Glucose 1-phosphate + Starch, X+1 glucose units in the chloroplast. (starch) phosphorylase (EC 3.2.1.1, 2.4.1.1), encoded by AMY3 and (lcl_NC_052613.1_prot_XP_010043460.2_2788 or lcl_NC_052613.1_prot_XP_010043461.2_2789 or lcl_NC_052613.1_prot_XP_010043462.2_2787).
- H2O, water + ADP-Glucose -> Adenosine 5-monophosphate + 2 H+, proton + Glucose 1-phosphate in the chloroplast. ADP-glucose glucose-1-phosphohydrolase (EC 3.6.1.21), encoded by NUDX14. KEGG R00951; MetaNetX MNXR152882. Imported from aragem model, gpr from Uniprot
- H2O, water + Sucrose -> Glucose + D-Fructose in the chloroplast. sucrose glucohydrolase (EC 3.2.1.10, 3.2.1.20, 3.2.1.26, 3.2.1.48), no gene assigned. KEGG R00801; MetaNetX MNXR146419. Evidence and GPR from Uniprot or BRENDA
- H2O, water + Sucrose 6'-phosphate -> Orthophosphate + 2 H+, proton + Sucrose in the chloroplast. sucrose-6F-phosphate phosphohydrolase (EC 3.1.3.24), encoded by Potri.006G199800 or Potri.008G013300 or Potri.016G066100. Rhea 19289, 19290; KEGG R00805; MetaNetX MNXR146446. Evidence and GPR from Uniprot or BRENDA
- H2O, water + alpha,alpha'-Trehalose 6-phosphate -> Orthophosphate + 2 H+, proton + alpha,alpha-Trehalose in the chloroplast. trehalose-6-phosphate phosphohydrolase (EC 3.1.3.12), encoded by A0AAN7RLJ0. Rhea 23420, 23421; KEGG R02778; MetaNetX MNXR146581. Imported from aragem model, gpr from Uniprot

Genes: LOC104449168, lcl_NC_052622.1_prot_XP_010061514.2_3053, LOC104424364, lcl_NC_052622.1_prot_XP_010035060.2_149, lcl_NC_052613.1_prot_XP_010044210.2_3454, lcl_NC_052613.1_prot_XP_018724545.2_3451, lcl_NC_052613.1_prot_XP_039162569.1_3452, lcl_NC_052613.1_prot_XP_039162570.1_3453, lcl_NC_052618.1_prot_XP_010066597.2_2260, lcl_NC_052618.1_prot_XP_010066598.2_2261, APS2, APL2, APL4, APL3, APL1, lcl_NC_052622.1_prot_XP_039160340.1_1489, LOC104421995, AMY3, lcl_NC_052613.1_prot_XP_010043460.2_2788, lcl_NC_052613.1_prot_XP_010043461.2_2789, lcl_NC_052613.1_prot_XP_010043462.2_2787, NUDX14, AT1G66430, A0AAN7RLJ0, SUS2, Potri.006G199800, Potri.008G013300, Potri.016G066100, Potri.018G124700, Potri.018G025100, Potri.006G064300, Potri.017G057800, Potri.013G095500, Potri.001G317600

Subsystem: Starch and sucrose metabolism